One subsystem of iCTH665 (maranasgroup/iCTH669), a genome-scale metabolic model of an organism or community that the file does not name: 5 reactions and 4 genes.
The model file names no subsystems; reactions are grouped by the subsystem or pathway that their identifiers have in BiGG, VMH, KEGG or MetaCyc, so a group may be only a fragment of its pathway.

- 5 Formyltetrahydrofolate c + ATP_c -> ADP_c + 5 10 Methenyltetrahydrofolate c + Phosphate_c in the cytosol. 5-Formyltetrahydrofolate cyclo-ligase (ADP-forming) (EC 6.3.3.2), encoded by GenBank_5__formyltetrahydrofolate_cyclo__ligase_Clo1313_0962. KEGG R02301; MetaNetX MNXR55443.
- GAR_c + H2O_c + 5 10 Methenyltetrahydrofolate c -> N Formyl GAR c + 2 H plus c + Tetrahydrofolate_c in the cytosol. N2-Formyl-N1-(5-phospho-D-ribosyl)glycinamide formyltransferase, chloroplast (EC 2.1.2.2), encoded by GenBank_phosphoribosylglycinamide_formyltransferase_Clo1313_1011. Rhea 31131, 31132, 31133, 31134; KEGG R04326; MetaNetX MNXR15637.
- Dihydrofolate_c + H plus c + NADH_c -> NAD_c + Tetrahydrofolate_c in the cytosol. Dihydrofolate reductase (NAD+) (EC 1.5.1.3), encoded by GenBank_dihydrofolate_reductase_region_Clo1313_1031. KEGG R00936; MetaNetX MNXR14705.
- H plus c + 5 10 Methylenetetrahydrofolate c + NADPH_c -> 5 Methyltetrahydrofolate c + NADP_c in the cytosol. 5-methyltetrahydrofolate:NADP+ oxidoreductase (EC 1.5.1.20), encoded by GenBank_5,10__methylenetetrahydrofolate_reductase_Clo1313_2132. Rhea 19817, 19818, 19819, 19820; KEGG R01224; MetaNetX MNXR3645.
- H plus c + 5 10 Methylenetetrahydrofolate c + NADH_c -> 5 Methyltetrahydrofolate c + NAD_c in the cytosol. 5-methyltetrahydrofolate:NAD+ oxidoreductase (EC 1.5.1.20), encoded by GenBank_5,10__methylenetetrahydrofolate_reductase_Clo1313_2132. Rhea 19821, 19822, 19823, 19824; KEGG R07168; MetaNetX MNXR3644.

Genes: GenBank_dihydrofolate_reductase_region_Clo1313_1031, GenBank_5,10__methylenetetrahydrofolate_reductase_Clo1313_2132, GenBank_5__formyltetrahydrofolate_cyclo__ligase_Clo1313_0962, GenBank_phosphoribosylglycinamide_formyltransferase_Clo1313_1011

Subsystem: One carbon pool by folate